Biosynthesis of secondary metabolites - Sulfitobacter pontiacus (part 2 of 2)
KEGG pathway spot01110
Organism: Sulfitobacter pontiacus (Prokaryotes > Bacteria > Alphaproteobacteria > Sulfitobacter)
Genes are placed on KEGG's reference pathway by orthology. The organism may not use every step.
Only part of this genome's gene assignments is listed here.

Further reactions
* Acetyl-CoA <=> Malonyl-CoA. ATP + Acetyl-CoA + HCO3- <=> ADP + Orthophosphate + Malonyl-CoA (R00742, EC 6.4.1.2). Catalysed by acetyl-CoA carboxylase, biotin carboxylase subunit: accC (G6548_07985); acetyl-CoA carboxylase carboxyl transferase subunit alpha: G6548_03335; acetyl-CoA carboxylase carboxyl transferase subunit beta: G6548_01160; acetyl-CoA carboxylase biotin carboxyl carrier protein: accB (G6548_07990).
* Acetaldehyde <=> Acetate. Acetaldehyde + NAD+ + H2O <=> Acetate + NADH + H+ (R00710, EC 1.2.1.3). Catalysed by aldehyde dehydrogenase (NAD+): G6548_00570, G6548_00765, G6548_15530.
* Acetate <=> Acetyl-CoA. ATP + Acetate + CoA <=> AMP + Diphosphate + Acetyl-CoA (R00235, EC 6.2.1.1). Catalysed by acetyl-CoA synthetase: G6548_11240, acs (G6548_11895).
* Malonyl-CoA <=> Dodecanoyl-[acyl-carrier protein]. Malonyl-CoA + Acetyl-CoA <=> Dodecanoyl-[acyl-carrier protein] (R11671). Catalysed by 3-oxoacyl-[acyl-carrier protein] reductase: fabG (G6548_08115), G6548_11055, G6548_15375, G6548_16230; enoyl-[acyl-carrier protein] reductase I: fabI (G6548_10775), G6548_12810; [acyl-carrier-protein] S-malonyltransferase: fabD.
* L-Aspartate <=> Oxaloacetate. L-Aspartate + 2-Oxoglutarate <=> Oxaloacetate + L-Glutamate (R00355, EC 2.6.1.1). Catalysed by aspartate aminotransferase: G6548_06780; aspartate aminotransferase: G6548_03025, G6548_06045.
* Oxaloacetate <=> Phosphoenolpyruvate. ATP + Oxaloacetate <=> ADP + Phosphoenolpyruvate + CO2 (R00341, EC 4.1.1.49). Catalysed by phosphoenolpyruvate carboxykinase (ATP): G6548_14165.
* Pyruvate <=> Phosphoenolpyruvate. ATP + Pyruvate <=> ADP + Phosphoenolpyruvate (R00200, EC 2.7.1.40). Catalysed by pyruvate kinase: pyk (G6548_03370).
* Pyruvate <=> Acetyl-CoA. Pyruvate + CoA + NAD+ <=> Acetyl-CoA + CO2 + NADH + H+ (R00209, EC 1.2.1.104). Catalysed by pyruvate dehydrogenase E1 component subunit alpha: pdhA (G6548_08240); pyruvate dehydrogenase E1 component subunit beta: G6548_08235; dihydrolipoyl dehydrogenase: lpdA; pyruvate dehydrogenase E2 component (dihydrolipoyllysine-residue acetyltransferase): G6548_08230.
* Sinapyl alcohol <=> Syringyl lignin (R03919, EC 1.11.1.21). Catalysed by catalase-peroxidase: katG (G6548_06235).
* Dopamine <=> 3,4-Dihydroxyphenylacetaldehyde. Dopamine + H2O + Oxygen <=> 3,4-Dihydroxyphenylacetaldehyde + Ammonia + Hydrogen peroxide (R04300, EC 1.4.3.4). Catalysed by monoamine oxidase: G6548_11575.
* (S)-4-Hydroxymandelate <=> 4-Hydroxyphenylglyoxylate. (S)-4-Hydroxymandelate + Oxygen <=> 4-Hydroxyphenylglyoxylate + Hydrogen peroxide (R06633, EC 1.1.3.46). Catalysed by 4-hydroxymandelate oxidase: G6548_05240.
* L-Tyrosine <=> 3-(4-Hydroxyphenyl)pyruvate. L-Tyrosine + 2-Oxoglutarate <=> 3-(4-Hydroxyphenyl)pyruvate + L-Glutamate (R00734, EC 2.6.1.1, 2.6.1.9). Catalysed by aspartate aminotransferase: G6548_06780; aspartate aminotransferase: G6548_03025, G6548_06045; histidinol-phosphate aminotransferase: G6548_12440, G6548_13330.
* Coniferyl alcohol <=> Guaiacyl lignin (R02596, EC 1.11.1.21). Catalysed by catalase-peroxidase: katG.
* 4-Coumaryl alcohol <=> p-Hydroxyphenyl lignin (R04007, EC 1.11.1.21). Catalysed by catalase-peroxidase: katG.
* Dimethylallyl diphosphate <=> tRNA containing 6-isopentenyladenosine. Dimethylallyl diphosphate + tRNA adenine <=> Diphosphate + tRNA containing 6-isopentenyladenosine (R01122, EC 2.5.1.75). Catalysed by tRNA dimethylallyltransferase: miaA (G6548_09315).
* Dimethylallyl diphosphate <=> 1-Hydroxy-2-methyl-2-butenyl 4-diphosphate. Dimethylallyl diphosphate + 2 Oxidized ferredoxin + H2O <=> 1-Hydroxy-2-methyl-2-butenyl 4-diphosphate + 2 Reduced ferredoxin + 2 H+ (R08210, EC 1.17.7.4). Catalysed by 4-hydroxy-3-methylbut-2-en-1-yl diphosphate reductase: ispH.
* Menaquinone <=> Menaquinol. Menaquinone + H+ + NADH <=> Menaquinol + NAD+ (R02964, EC 1.6.5.2). Catalysed by NAD(P)H dehydrogenase (quinone): G6548_04995.
* Phenazine-1-carboxylate <=> 1-Hydroxyphenazine. Phenazine-1-carboxylate + NADH + Oxygen + H+ <=> 1-Hydroxyphenazine + NAD+ + CO2 + H2O (R11578, EC 1.14.13.218). Catalysed by 5-methylphenazine-1-carboxylate 1-monooxygenase: G6548_14995.
* Phylloquinol <=> Phylloquinone. Phylloquinone + NADH + H+ <=> Phylloquinol + NAD+ (R03816, EC 1.6.5.2). Catalysed by NAD(P)H dehydrogenase (quinone): G6548_04995.
* 2-Oxoglutarate <=> Succinyl-CoA. 2-Oxoglutarate + CoA + NAD+ <=> Succinyl-CoA + CO2 + NADH + H+ (R08549, EC 1.2.1.105). Catalysed by 2-oxoglutarate dehydrogenase E1 component: G6548_04105; dihydrolipoyl dehydrogenase: lpdA; 2-oxoglutarate dehydrogenase E2 component (dihydrolipoamide succinyltransferase): odhB (G6548_04100).
* L-Glutamate <=> 2-Oxoglutarate. 2 L-Glutamate + NADP+ <=> L-Glutamine + 2-Oxoglutarate + NADPH + H+ (R00114, EC 1.4.1.13). Catalysed by glutamate synthase (NADPH) large chain: gltB (G6548_02530); glutamate synthase (NADPH) small chain: G6548_02525.
* L-Glutamate <=> L-Glutamyl 5-phosphate. ATP + L-Glutamate <=> ADP + L-Glutamyl 5-phosphate (R00239, EC 2.7.2.11). Catalysed by glutamate 5-kinase: G6548_09950, proB (G6548_12585).
* L-Glutamate <=> N-Acetyl-L-glutamate. Acetyl-CoA + L-Glutamate <=> CoA + N-Acetyl-L-glutamate (R00259, EC 2.3.1.1). Catalysed by glutamate N-acetyltransferase / amino-acid N-acetyltransferase: argJ (G6548_02330); N-acetylglutamate synthase: G6548_03120.
* N-Acetyl-L-glutamate <=> N-Acetyl-L-glutamate 5-phosphate. ATP + N-Acetyl-L-glutamate <=> ADP + N-Acetyl-L-glutamate 5-phosphate (R02649, EC 2.7.2.8). Catalysed by acetylglutamate kinase: argB (G6548_13775).
* Uroporphyrinogen I <=> Coproporphyrinogen I. Uroporphyrinogen I <=> Coproporphyrinogen I + 4 CO2 (R04972, EC 4.1.1.37). Catalysed by uroporphyrinogen decarboxylase: G6548_14470.
* Heme <=> Heme O. Heme + H2O + trans,trans-Farnesyl diphosphate <=> Heme O + Diphosphate (R07411, EC 2.5.1.141). Catalysed by heme o synthase: G6548_04665.
* Heme O <=> Heme A. Heme O + H2O + 2 Acceptor <=> Heme A + 2 Reduced acceptor (R07412, EC 1.17.99.9). Catalysed by heme a synthase: G6548_10455.
* 3-Phospho-D-glycerate <=> 3-Phospho-D-glyceroyl phosphate. ATP + 3-Phospho-D-glycerate <=> ADP + 3-Phospho-D-glyceroyl phosphate (R01512, EC 2.7.2.3). Catalysed by phosphoglycerate kinase: G6548_08250.
* 3-Phospho-D-glycerate <=> 3-Phosphonooxypyruvate. 3-Phospho-D-glycerate + NAD+ <=> 3-Phosphonooxypyruvate + NADH + H+ (R01513, EC 1.1.1.95). Catalysed by D-3-phosphoglycerate dehydrogenase / 2-oxoglutarate reductase: G6548_05050, G6548_14745.
* L-Serine <=> Pyruvate. L-Serine <=> Pyruvate + Ammonia (R00220, EC 4.3.1.17, 4.3.1.19). Catalysed by L-serine dehydratase: G6548_07210; threonine dehydratase: ilvA (G6548_02175), G6548_12835.
* L-Serine <=> O-Phospho-L-serine. O-Phospho-L-serine + H2O <=> L-Serine + Orthophosphate (R00582, EC 3.1.3.3). Catalysed by phosphoserine phosphatase: serB (G6548_01465).
* O-Phospho-L-serine <=> 3-Phosphonooxypyruvate. O-Phospho-L-serine + 2-Oxoglutarate <=> 3-Phosphonooxypyruvate + L-Glutamate (R04173, EC 2.6.1.52). Catalysed by phosphoserine aminotransferase: G6548_14740.
* L-Cystathionine <=> L-Homocysteine. L-Cystathionine + H2O <=> L-Homocysteine + Ammonia + Pyruvate (R01286, EC 4.4.1.13). Catalysed by cysteine-S-conjugate beta-lyase: G6548_14305.
* L-Homocysteine <=> L-Methionine. 5-Methyltetrahydrofolate + L-Homocysteine <=> Tetrahydrofolate + L-Methionine (R00946, EC 2.1.1.13). Catalysed by 5-methyltetrahydrofolate--homocysteine methyltransferase: G6548_08905, bmt (G6548_10300).
* 2-(2'-Methylthio)ethylmalic acid <=> 3-(2'-Methylthio)ethylmalic acid (R08620, EC 4.2.1.170). Catalysed by 3-isopropylmalate/(R)-2-methylmalate dehydratase large subunit: leuC.
* 2-Oxo-5-methylthiopentanoic acid <=> Homomethionine. 2-Oxo-5-methylthiopentanoic acid + L-Amino acid <=> Homomethionine + 2-Oxo acid (R08622, EC 2.6.1.-). Catalysed by branched-chain amino acid aminotransferase: G6548_02155, G6548_02635, G6548_04285.
* D-Glycerate <=> 2-Phospho-D-glycerate. D-Glycerate + ATP <=> 2-Phospho-D-glycerate + ADP (R08572, EC 2.7.1.165). Catalysed by glycerate 2-kinase: G6548_15450.
* 2-Phospho-D-glycerate <=> Phosphoenolpyruvate. 2-Phospho-D-glycerate <=> Phosphoenolpyruvate + H2O (R00658, EC 4.2.1.11). Catalysed by enolase 1/2/3: eno (G6548_10550).
* 2-Phospho-D-glycerate <=> 3-Phospho-D-glycerate (R01518, EC 5.4.2.12). Catalysed by 2,3-bisphosphoglycerate-independent phosphoglycerate mutase: G6548_01215.
* Ammonia <=> L-Glutamine. L-Glutamine + H2O <=> L-Glutamate + Ammonia (R00256, EC 3.5.1.2, 6.3.5.5). Catalysed by glutaminase: G6548_11610; carbamoyl-phosphate synthase large subunit: carB; carbamoyl-phosphate synthase small subunit: carA; phosphoribosylformylglycinamidine synthase subunit PurQ / glutaminase: purQ (G6548_10285).
* L-Proline <=> (S)-1-Pyrroline-5-carboxylate. L-Proline + NAD+ <=> (S)-1-Pyrroline-5-carboxylate + NADH + H+ (R01248, EC 1.5.1.2). Catalysed by pyrroline-5-carboxylate reductase: G6548_13080.
* L-Proline <=> (S)-1-Pyrroline-5-carboxylate. L-Proline + NADP+ <=> (S)-1-Pyrroline-5-carboxylate + NADPH + H+ (R01251, EC 1.5.1.2). Catalysed by pyrroline-5-carboxylate reductase: G6548_13080.
* L-Proline <=> (S)-1-Pyrroline-5-carboxylate. L-Proline + Quinone <=> (S)-1-Pyrroline-5-carboxylate + Hydroquinone (R01253, EC 1.5.5.2). Catalysed by RHH-type transcriptional regulator, proline utilization regulon repressor / proline dehydrogenase / delta 1-pyrroline-5-carboxylate dehydrogenase: putA (G6548_12375).
* ATP + Glycerol <=> ADP + sn-Glycerol 3-phosphate (R00847, EC 2.7.1.30). Catalysed by glycerol kinase: glpK (G6548_07325).
* Links D-Glyceraldehyde and D-Glycerate. D-Glyceraldehyde + NAD+ + H2O <=> D-Glycerate + NADH + H+ (R01752, EC 1.2.1.3). Catalysed by aldehyde dehydrogenase (NAD+): G6548_00570, G6548_00765, G6548_15530.
* Links Triacylglycerol and 1,2-Diacyl-sn-glycerol. Triacylglycerol + H2O <=> 1,2-Diacyl-sn-glycerol + Fatty acid (R02250, EC 3.1.1.3). Catalysed by triacylglycerol lipase: G6548_13165.
* CDP-diacylglycerol <=> Phosphatidylserine. CDP-diacylglycerol + L-Serine <=> CMP + Phosphatidylserine (R01800, EC 2.7.8.8). Catalysed by CDP-diacylglycerol---serine O-phosphatidyltransferase: pssA (G6548_03100).
* Phosphatidylserine <=> Phosphatidylethanolamine. Phosphatidylserine <=> Phosphatidylethanolamine + CO2 (R02055, EC 4.1.1.65). Catalysed by phosphatidylserine decarboxylase: G6548_03095.
* Phosphatidate <=> CDP-diacylglycerol. CTP + Phosphatidate <=> Diphosphate + CDP-diacylglycerol (R01799, EC 2.7.7.41). Catalysed by phosphatidate cytidylyltransferase: G6548_09335.
* CDP-diacylglycerol <=> Phosphatidylcholine. CDP-diacylglycerol + Choline <=> CMP + Phosphatidylcholine (R05794, EC 2.7.8.24). Catalysed by phosphatidylcholine synthase: G6548_04775.
* Phosphatidate <=> 1-Acyl-sn-glycerol 3-phosphate. Phosphatidate + CoA <=> 1-Acyl-sn-glycerol 3-phosphate + Acyl-CoA (R02241, EC 2.3.1.51). Catalysed by 1-acyl-sn-glycerol-3-phosphate acyltransferase: G6548_04080.
* 1,2-Diacyl-sn-glycerol <=> Phosphatidate. ATP + 1,2-Diacyl-sn-glycerol <=> ADP + Phosphatidate (R02240, EC 2.7.1.107). Catalysed by diacylglycerol kinase (ATP): G6548_02865.
* Phosphatidylcholine <=> (9Z,12Z,15Z)-Octadecatrienoic acid. Phosphatidylcholine + H2O <=> 2-Acyl-sn-glycero-3-phosphocholine + (9Z,12Z,15Z)-Octadecatrienoic acid (R07860, EC 3.1.1.32). Catalysed by cGAMP-activated phospholipase: G6548_00275.
* ADP <=> ATP. ATP + NDP <=> ADP + Nucleoside triphosphate (R00331, EC 2.7.4.6). Catalysed by nucleoside-diphosphate kinase: ndk (G6548_09760).
* L-Glutamate 5-semialdehyde <=> L-Glutamyl 5-phosphate. L-Glutamate 5-semialdehyde + Orthophosphate + NADP+ <=> L-Glutamyl 5-phosphate + NADPH + H+ (R03313, EC 1.2.1.41). Catalysed by glutamate-5-semialdehyde dehydrogenase: G6548_09955.
* N-Acetyl-L-glutamate 5-semialdehyde <=> N-Acetyl-L-glutamate 5-phosphate. N-Acetyl-L-glutamate 5-semialdehyde + Orthophosphate + NADP+ <=> N-Acetyl-L-glutamate 5-phosphate + NADPH + H+ (R03443, EC 1.2.1.38). Catalysed by N-acetyl-gamma-glutamyl-phosphate reductase: G6548_10895.
* L-Ornithine <=> Putrescine. L-Ornithine <=> Putrescine + CO2 (R00670, EC 4.1.1.17). Catalysed by ornithine decarboxylase: G6548_03495.
* L-Ornithine <=> L-Proline. L-Ornithine <=> L-Proline + Ammonia (R00671, EC 4.3.1.12). Catalysed by ornithine cyclodeaminase: G6548_09160, G6548_16485.
* sn-Glycerol 3-phosphate <=> Glycerone phosphate. sn-Glycerol 3-phosphate + NAD+ <=> Glycerone phosphate + NADH + H+ (R00842, EC 1.1.1.94). Catalysed by glycerol-3-phosphate dehydrogenase (NAD(P)+): G6548_01875.
* sn-Glycerol 3-phosphate <=> Glycerone phosphate. sn-Glycerol 3-phosphate + NADP+ <=> Glycerone phosphate + NADPH + H+ (R00844, EC 1.1.1.94). Catalysed by glycerol-3-phosphate dehydrogenase (NAD(P)+): G6548_01875.
* sn-Glycerol 3-phosphate <=> Glycerone phosphate. sn-Glycerol 3-phosphate + FAD <=> Glycerone phosphate + FADH2 (R00848, EC 1.1.5.3). Catalysed by glycerol-3-phosphate dehydrogenase: glpD (G6548_07290).
* sn-Glycerol 3-phosphate <=> 1-Acyl-sn-glycerol 3-phosphate. sn-Glycerol 3-phosphate + Acyl-CoA <=> 1-Acyl-sn-glycerol 3-phosphate + CoA (R00851, EC 2.3.1.15). Catalysed by glycerol-3-phosphate O-acyltransferase: G6548_04220.
* sn-Glycerol 3-phosphate <=> 1-Acyl-sn-glycerol 3-phosphate. Acyl phosphate + sn-Glycerol 3-phosphate <=> 1-Acyl-sn-glycerol 3-phosphate + Orthophosphate (R12241, EC 2.3.1.275). Catalysed by acyl phosphate:glycerol-3-phosphate acyltransferase: plsY (G6548_13540).
* D-Ribulose 5-phosphate <=> D-Xylulose 5-phosphate (R01529, EC 5.1.3.1). Catalysed by ribulose-phosphate 3-epimerase: G6548_05465.
* 2-Polyprenyl-6-methoxy-1,4-benzoquinone <=> 2-Polyprenyl-3-methyl-6-methoxy-1,4-benzoquinone. 2-Polyprenyl-6-methoxy-1,4-benzoquinone + S-Adenosyl-L-methionine <=> 2-Polyprenyl-3-methyl-6-methoxy-1,4-benzoquinone + S-Adenosyl-L-homocysteine (R08774). Catalysed by demethylmenaquinone methyltransferase / 2-methoxy-6-polyprenyl-1,4-benzoquinol methylase: ubiE.
* D-Fructose 1,6-bisphosphate <=> Glycerone phosphate + D-Glyceraldehyde 3-phosphate (R01068, EC 4.1.2.13). Catalysed by fructose-bisphosphate aldolase, class I: G6548_10240.
* D-Glyceraldehyde 3-phosphate <=> Glycerone phosphate (R01015, EC 5.3.1.1). Catalysed by triosephosphate isomerase (TIM): G6548_08520.
* D-Glyceraldehyde 3-phosphate <=> 3-Phospho-D-glyceroyl phosphate. D-Glyceraldehyde 3-phosphate + Orthophosphate + NAD+ <=> 3-Phospho-D-glyceroyl phosphate + NADH + H+ (R01061, EC 1.2.1.12). Catalysed by glyceraldehyde 3-phosphate dehydrogenase (phosphorylating): gap (G6548_08355), gap (G6548_08365).
* D-Glyceraldehyde 3-phosphate + D-Fructose 6-phosphate <=> D-Erythrose 4-phosphate + D-Xylulose 5-phosphate. D-Fructose 6-phosphate + D-Glyceraldehyde 3-phosphate <=> D-Erythrose 4-phosphate + D-Xylulose 5-phosphate (R01067, EC 2.2.1.1). Catalysed by transketolase: tkt (G6548_08380).
* D-Glyceraldehyde 3-phosphate + Sedoheptulose 7-phosphate <=> D-Xylulose 5-phosphate + D-Ribose 5-phosphate. Sedoheptulose 7-phosphate + D-Glyceraldehyde 3-phosphate <=> D-Ribose 5-phosphate + D-Xylulose 5-phosphate (R01641, EC 2.2.1.1). Catalysed by transketolase: tkt.
* D-Ribose 5-phosphate <=> 5-Phospho-alpha-D-ribose 1-diphosphate. ATP + D-Ribose 5-phosphate <=> AMP + 5-Phospho-alpha-D-ribose 1-diphosphate (R01049, EC 2.7.6.1). Catalysed by ribose-phosphate pyrophosphokinase: G6548_13245.
* D-Ribose 5-phosphate <=> D-Ribulose 5-phosphate (R01056, EC 5.3.1.6). Catalysed by ribose 5-phosphate isomerase A: rpiA (G6548_07220).
* D-Glyceraldehyde 3-phosphate + Sedoheptulose 7-phosphate <=> D-Erythrose 4-phosphate + D-Fructose 6-phosphate. Sedoheptulose 7-phosphate + D-Glyceraldehyde 3-phosphate <=> D-Erythrose 4-phosphate + D-Fructose 6-phosphate (R08575, EC 2.2.1.2). Catalysed by transaldolase: fsa (G6548_04440).
* D-Fructose 6-phosphate <=> D-Fructose 1,6-bisphosphate. D-Fructose 1,6-bisphosphate + H2O <=> D-Fructose 6-phosphate + Orthophosphate (R00762, EC 3.1.3.11). Catalysed by fructose-1,6-bisphosphatase I: G6548_07330.
* 2-Oxoadipate <=> Glutaryl-CoA. 2-Oxoadipate + CoA + NAD+ <=> Glutaryl-CoA + CO2 + NADH + H+ (R01933, EC 1.2.1.-). Catalysed by dihydrolipoyl dehydrogenase: lpdA; 2-oxoglutarate dehydrogenase E2 component (dihydrolipoamide succinyltransferase): odhB.
* Glutaryl-CoA <=> Crotonoyl-CoA. Glutaryl-CoA + Electron-transferring flavoprotein <=> Crotonoyl-CoA + Reduced electron-transferring flavoprotein + CO2 (R02488, EC 1.3.8.6). Catalysed by glutaryl-CoA dehydrogenase: G6548_12870.
* N6-(L-1,3-Dicarboxypropyl)-L-lysine <=> L-Lysine. N6-(L-1,3-Dicarboxypropyl)-L-lysine + NAD+ + H2O <=> L-Lysine + 2-Oxoglutarate + NADH + H+ (R00715, EC 1.5.1.7). Catalysed by saccharopine dehydrogenase (NAD+, L-lysine forming): G6548_00495.
* Indole <=> L-Tryptophan. L-Serine + Indole <=> L-Tryptophan + H2O (R00674, EC 4.2.1.20). Catalysed by tryptophan synthase alpha chain: G6548_04365; tryptophan synthase beta chain: trpB.
* L-Arginine <=> Urea + L-Ornithine. L-Arginine + H2O <=> L-Ornithine + Urea (R00551, EC 3.5.3.1). Catalysed by arginase: rocF (G6548_09165).
* Urea-1-carboxylate <=> CO2. Urea-1-carboxylate + H2O <=> 2 CO2 + 2 Ammonia (R00005, EC 3.5.1.54). Catalysed by allophanate hydrolase: atzF (G6548_16280).
* Agmatine <=> Putrescine. Agmatine + H2O <=> Putrescine + Urea (R01157, EC 3.5.3.11). Catalysed by agmatinase: speB (G6548_09675).
* Propanoyl-CoA <=> (S)-Methylmalonyl-CoA. ATP + Propanoyl-CoA + HCO3- <=> ADP + Orthophosphate + (S)-Methylmalonyl-CoA (R01859, EC 6.4.1.3). Catalysed by propionyl-CoA carboxylase alpha subunit: G6548_06635; propionyl-CoA carboxylase beta subunit: G6548_06610.
* Prephenate <=> 3-(4-Hydroxyphenyl)pyruvate. Prephenate + NAD+ <=> 3-(4-Hydroxyphenyl)pyruvate + CO2 + NADH + H+ (R01728, EC 1.3.1.12). Catalysed by cyclohexadieny/prephenate dehydrogenase: G6548_13325.
* Isocitrate <=> Oxalosuccinate. Isocitrate + NADP+ <=> Oxalosuccinate + NADPH + H+ (R01899, EC 1.1.1.42). Catalysed by isocitrate dehydrogenase: G6548_08825, G6548_14600.
* Oxalosuccinate <=> 2-Oxoglutarate. Oxalosuccinate <=> 2-Oxoglutarate + CO2 (R00268, EC 1.1.1.42). Catalysed by isocitrate dehydrogenase: G6548_08825, G6548_14600.
* (S)-Malate <=> Fumarate. (S)-Malate <=> Fumarate + H2O (R01082, EC 4.2.1.2). Catalysed by fumarate hydratase, class II: fumC (G6548_10220).
* D-Glucose 1-phosphate <=> alpha-D-Glucose 6-phosphate (R00959, EC 5.4.2.2). Catalysed by phosphomannomutase / phosphoglucomutase: G6548_14605.
* alpha-D-Glucose 6-phosphate <=> beta-D-Glucose 6-phosphate (R02739, EC 5.3.1.9). Catalysed by glucose-6-phosphate isomerase: pgi (G6548_10415).
* beta-D-Glucose 6-phosphate <=> D-Glucono-1,5-lactone 6-phosphate. beta-D-Glucose 6-phosphate + NADP+ <=> D-Glucono-1,5-lactone 6-phosphate + NADPH + H+ (R02736, EC 1.1.1.363, 1.1.1.49). Catalysed by glucose-6-phosphate 1-dehydrogenase: zwf (G6548_10425).
* D-Glucono-1,5-lactone 6-phosphate <=> 6-Phospho-D-gluconate. D-Glucono-1,5-lactone 6-phosphate + H2O <=> 6-Phospho-D-gluconate (R02035, EC 3.1.1.31). Catalysed by 6-phosphogluconolactonase: pgl (G6548_10420).
* 6-Phospho-D-gluconate <=> D-Ribulose 5-phosphate. 6-Phospho-D-gluconate + NADP+ <=> D-Ribulose 5-phosphate + CO2 + NADPH + H+ (R01528, EC 1.1.1.44). Catalysed by 6-phosphogluconate dehydrogenase: gndA (G6548_04740).
* 6-Phospho-D-gluconate <=> D-Ribulose 5-phosphate. 6-Phospho-D-gluconate + NAD+ <=> D-Ribulose 5-phosphate + CO2 + NADH + H+ (R10221, EC 1.1.1.343). Catalysed by 6-phosphogluconate dehydrogenase: gndA.
* beta-D-Glucose 6-phosphate <=> D-Glucono-1,5-lactone 6-phosphate. beta-D-Glucose 6-phosphate + NAD+ <=> D-Glucono-1,5-lactone 6-phosphate + NADH + H+ (R10907, EC 1.1.1.363). Catalysed by glucose-6-phosphate 1-dehydrogenase: zwf.
* alpha-D-Glucose 6-phosphate <=> beta-D-Fructose 6-phosphate (R02740, EC 5.3.1.9). Catalysed by glucose-6-phosphate isomerase: pgi.
* alpha-D-Glucose 6-phosphate <=> D-Fructose 6-phosphate (R13199, EC 5.3.1.9). Catalysed by glucose-6-phosphate isomerase: pgi.
* D-Glucose 1-phosphate <=> D-Glucose 6-phosphate (R08639, EC 5.4.2.2). Catalysed by phosphomannomutase / phosphoglucomutase: G6548_14605.
* D-Glucose 6-phosphate <=> D-Fructose 6-phosphate (R00771, EC 5.3.1.9). Catalysed by glucose-6-phosphate isomerase: pgi.
* 1D-myo-Inositol 3-phosphate <=> myo-Inositol. 1D-myo-Inositol 3-phosphate + H2O <=> myo-Inositol + Orthophosphate (R01187, EC 3.1.3.25). Catalysed by myo-inositol-1(or 4)-monophosphatase: G6548_00950, G6548_12390.
* L-Homoserine <=> O-Succinyl-L-homoserine. Succinyl-CoA + L-Homoserine <=> CoA + O-Succinyl-L-homoserine (R01777, EC 2.3.1.46). Catalysed by homoserine O-succinyltransferase/O-acetyltransferase: G6548_09475.
* O-Succinyl-L-homoserine <=> Succinate + L-Cystathionine. O-Succinyl-L-homoserine + L-Cysteine <=> L-Cystathionine + Succinate (R03260, EC 2.5.1.48). Catalysed by cystathionine gamma-synthase: G6548_11945.
* Succinate <=> Succinyl-CoA. ATP + Succinate + CoA <=> ADP + Orthophosphate + Succinyl-CoA (R00405, EC 6.2.1.5). Catalysed by succinyl-CoA synthetase alpha subunit: sucD (G6548_04110); succinyl-CoA synthetase beta subunit: sucC (G6548_04125).
* Succinate <=> Fumarate. Quinone + Succinate <=> Hydroquinone + Fumarate (R02164, EC 1.3.5.1). Catalysed by succinate dehydrogenase flavoprotein subunit: G6548_04175; succinate dehydrogenase iron-sulfur subunit: G6548_04190; succinate dehydrogenase cytochrome b subunit: sdhC (G6548_04165); succinate dehydrogenase membrane anchor subunit: sdhD (G6548_04170).
* L-Threonine <=> Glycine. L-Threonine <=> Glycine + Acetaldehyde (R00751, EC 4.1.2.48). Catalysed by threonine aldolase: G6548_13230.
* L-Threonine <=> 2-Oxobutanoate. L-Threonine <=> 2-Oxobutanoate + Ammonia (R00996, EC 4.3.1.19). Catalysed by threonine dehydratase: ilvA, G6548_12835.
* Penicillin <=> 6-Aminopenicillanate. Penicillin + H2O <=> Carboxylate + 6-Aminopenicillanate (R02170, EC 3.5.1.11). Catalysed by penicillin G amidase: G6548_09615.
* Fe-coproporphyrin III <=> Coproporphyrin III. Fe-coproporphyrin III + 2 H+ <=> Coproporphyrin III + Fe2+ (R11329, EC 4.99.1.9). Catalysed by protoporphyrin/coproporphyrin ferrochelatase: G6548_02250.
* Aminofructose 6-phosphate <=> Iminoerythrose 4-phosphate. Aminofructose 6-phosphate + D-Ribose 5-phosphate <=> Iminoerythrose 4-phosphate + Sedoheptulose 7-phosphate (R06590, EC 2.2.1.1). Catalysed by transketolase: tkt.
* AMP <=> ADP. ATP + AMP <=> 2 ADP (R00127, EC 2.7.4.3). Catalysed by adenylate kinase: G6548_13850.
* IMP <=> 1-(5'-Phosphoribosyl)-5-formamido-4-imidazolecarboxamide. IMP + H2O <=> 1-(5'-Phosphoribosyl)-5-formamido-4-imidazolecarboxamide (R01127, EC 3.5.4.10). Catalysed by phosphoribosylaminoimidazolecarboxamide formyltransferase / IMP cyclohydrolase: purH (G6548_00595).
* IMP <=> Xanthosine 5'-phosphate. IMP + NAD+ + H2O <=> Xanthosine 5'-phosphate + NADH + H+ (R01130, EC 1.1.1.205). Catalysed by IMP dehydrogenase: guaB (G6548_08770).
* Xanthosine 5'-phosphate <=> Xanthine. Xanthosine 5'-phosphate + Diphosphate <=> Xanthine + 5-Phospho-alpha-D-ribose 1-diphosphate (R02142, EC 2.4.2.22, 2.4.2.8). Catalysed by hypoxanthine phosphoribosyltransferase: hpt (G6548_09525); xanthine phosphoribosyltransferase: gpt (G6548_10780).
* Xanthosine 5'-phosphate <=> Xanthosine. Xanthosine 5'-phosphate + H2O <=> Xanthosine + Orthophosphate (R02719, EC 3.1.3.5). Catalysed by 5'/3'-nucleotidase: surE (G6548_11005); 5'-nucleotidase / UDP-sugar diphosphatase: G6548_12885.
* Xanthosine <=> Xanthine. Xanthosine + Orthophosphate <=> Xanthine + alpha-D-Ribose 1-phosphate (R02297, EC 2.4.2.1). Catalysed by purine-nucleoside phosphorylase: deoD (G6548_04205).
* L-Asparagine <=> L-Aspartate. L-Asparagine + H2O <=> L-Aspartate + Ammonia (R00485, EC 3.5.1.1). Catalysed by L-asparaginase: G6548_06065.
* Sulfate <=> Adenylyl sulfate. ATP + Sulfate <=> Diphosphate + Adenylyl sulfate (R00529, EC 2.7.7.4). Catalysed by sulfate adenylyltransferase: G6548_13130, G6548_17100.
* N-Acetylornithine <=> L-Ornithine. N-Acetylornithine + H2O <=> Acetate + L-Ornithine (R00669, EC 3.5.1.16). Catalysed by acetylornithine deacetylase: argE (G6548_11325).
* Ethanol <=> Acetaldehyde. Ethanol + NAD+ <=> Acetaldehyde + NADH + H+ (R00754, EC 1.1.1.1). Catalysed by S-(hydroxymethyl)glutathione dehydrogenase / alcohol dehydrogenase: G6548_05025, G6548_06290, G6548_12860.
* 5-Phosphoribosylamine <=> 5-Phospho-alpha-D-ribose 1-diphosphate. 5-Phosphoribosylamine + Diphosphate + L-Glutamate <=> L-Glutamine + 5-Phospho-alpha-D-ribose 1-diphosphate + H2O (R01072, EC 2.4.2.14). Catalysed by amidophosphoribosyltransferase: G6548_10990.
* L-Leucine <=> 4-Methyl-2-oxopentanoate. L-Leucine + 2-Oxoglutarate <=> 4-Methyl-2-oxopentanoate + L-Glutamate (R01090, EC 2.6.1.42). Catalysed by branched-chain amino acid aminotransferase: G6548_02155, G6548_02635, G6548_04285.
* Butanoyl-CoA <=> Crotonoyl-CoA. Butanoyl-CoA + FAD <=> FADH2 + Crotonoyl-CoA (R01175, EC 1.3.8.7). Catalysed by acyl-CoA dehydrogenase: G6548_15165, G6548_16100.
* Phenyllactate <=> Phenylpyruvate. Phenyllactate + NAD+ <=> Phenylpyruvate + NADH + H+ (R01370, EC 1.1.1.237). Catalysed by hydroxycarboxylate dehydrogenase B: G6548_05185.
* Phenyllactate <=> Phenylpyruvate. Phenyllactate + NADP+ <=> Phenylpyruvate + NADPH + H+ (R01371, EC 1.1.1.237). Catalysed by hydroxycarboxylate dehydrogenase B: G6548_05185.
* alpha-D-Glucose <=> beta-D-Glucose (R01602, EC 5.1.3.3). Catalysed by aldose 1-epimerase: G6548_15010.
* Apo-[acyl-carrier protein] <=> Acyl-carrier protein. CoA + Apo-[acyl-carrier protein] <=> Adenosine 3',5'-bisphosphate + Acyl-carrier protein (R01625, EC 2.7.8.7). Catalysed by holo-[acyl-carrier protein] synthase: G6548_14225.
* (S)-3-Hydroxybutanoyl-CoA <=> Acetoacetyl-CoA. (S)-3-Hydroxybutanoyl-CoA + NAD+ <=> Acetoacetyl-CoA + NADH + H+ (R01975, EC 1.1.1.35). Catalysed by 3-hydroxyacyl-CoA dehydrogenase / enoyl-CoA hydratase / 3-hydroxybutyryl-CoA epimerase: G6548_12965.
* N-Acetylornithine <=> N-Acetyl-L-glutamate 5-semialdehyde. N-Acetylornithine + 2-Oxoglutarate <=> N-Acetyl-L-glutamate 5-semialdehyde + L-Glutamate (R02283, EC 2.6.1.11). Catalysed by acetylornithine/N-succinyldiaminopimelate aminotransferase: G6548_04715.
* (S)-3-Hydroxybutanoyl-CoA <=> Crotonoyl-CoA. (S)-3-Hydroxybutanoyl-CoA <=> Crotonoyl-CoA + H2O (R03026, EC 4.2.1.150, 4.2.1.17). Catalysed by short-chain-enoyl-CoA hydratase: G6548_14780; 3-hydroxyacyl-CoA dehydrogenase / enoyl-CoA hydratase / 3-hydroxybutyryl-CoA epimerase: G6548_12965.
* (S)-2-Methylbutanoyl-CoA <=> 2-Methylbut-2-enoyl-CoA. (S)-2-Methylbutanoyl-CoA + Acceptor <=> 2-Methylbut-2-enoyl-CoA + Reduced acceptor (R03172, EC 1.3.8.7). Catalysed by acyl-CoA dehydrogenase: G6548_15165, G6548_16100.
* (R)-3-(4-Hydroxyphenyl)lactate <=> 3-(4-Hydroxyphenyl)pyruvate. (R)-3-(4-Hydroxyphenyl)lactate + NAD+ <=> 3-(4-Hydroxyphenyl)pyruvate + NADH + H+ (R03337, EC 1.1.1.237). Catalysed by hydroxycarboxylate dehydrogenase B: G6548_05185.
* (R)-3-(4-Hydroxyphenyl)lactate <=> 3-(4-Hydroxyphenyl)pyruvate. (R)-3-(4-Hydroxyphenyl)lactate + NADP+ <=> 3-(4-Hydroxyphenyl)pyruvate + NADPH + H+ (R03339, EC 1.1.1.237). Catalysed by hydroxycarboxylate dehydrogenase B: G6548_05185.
* 5-Phosphoribosylamine <=> 5'-Phosphoribosylglycinamide. ATP + 5-Phosphoribosylamine + Glycine <=> ADP + Orthophosphate + 5'-Phosphoribosylglycinamide (R04144, EC 6.3.4.13). Catalysed by phosphoribosylamine---glycine ligase: purD (G6548_11845).
* 5'-Phosphoribosylglycinamide <=> 5'-Phosphoribosyl-N-formylglycinamide. 10-Formyltetrahydrofolate + 5'-Phosphoribosylglycinamide <=> Tetrahydrofolate + 5'-Phosphoribosyl-N-formylglycinamide (R04325, EC 2.1.2.2). Catalysed by phosphoribosylglycinamide formyltransferase 1: G6548_10335.
* 5'-Phosphoribosyl-N-formylglycinamide <=> 2-(Formamido)-N1-(5'-phosphoribosyl)acetamidine. ATP + 5'-Phosphoribosyl-N-formylglycinamide + L-Glutamine + H2O <=> ADP + Orthophosphate + 2-(Formamido)-N1-(5'-phosphoribosyl)acetamidine + L-Glutamate (R04463, EC 6.3.5.3). Catalysed by phosphoribosylformylglycinamidine synthase subunit PurS: purS (G6548_10290); phosphoribosylformylglycinamidine synthase subunit PurQ / glutaminase: purQ; phosphoribosylformylglycinamidine synthase subunit PurL: purL (G6548_10920).
* 2-(Formamido)-N1-(5'-phosphoribosyl)acetamidine <=> Aminoimidazole ribotide. ATP + 2-(Formamido)-N1-(5'-phosphoribosyl)acetamidine <=> ADP + Orthophosphate + Aminoimidazole ribotide (R04208, EC 6.3.3.1). Catalysed by phosphoribosylformylglycinamidine cyclo-ligase: G6548_10340.
* Aminoimidazole ribotide <=> 5-Carboxyamino-1-(5-phospho-D-ribosyl)imidazole. ATP + Aminoimidazole ribotide + HCO3- <=> ADP + Orthophosphate + 5-Carboxyamino-1-(5-phospho-D-ribosyl)imidazole (R07404, EC 6.3.4.18). Catalysed by 5-(carboxyamino)imidazole ribonucleotide synthase: G6548_13155.
* 5-Carboxyamino-1-(5-phospho-D-ribosyl)imidazole <=> 1-(5-Phospho-D-ribosyl)-5-amino-4-imidazolecarboxylate (R07405, EC 5.4.99.18). Catalysed by 5-(carboxyamino)imidazole ribonucleotide mutase: purE (G6548_13150).
* 1-(5-Phospho-D-ribosyl)-5-amino-4-imidazolecarboxylate <=> 1-(5'-Phosphoribosyl)-5-amino-4-(N-succinocarboxamide)-imidazole. ATP + 1-(5-Phospho-D-ribosyl)-5-amino-4-imidazolecarboxylate + L-Aspartate <=> ADP + Orthophosphate + 1-(5'-Phosphoribosyl)-5-amino-4-(N-succinocarboxamide)-imidazole (R04591, EC 6.3.2.6). Catalysed by phosphoribosylaminoimidazole-succinocarboxamide synthase: G6548_10295, G6548_14410.
* 1-(5'-Phosphoribosyl)-5-amino-4-(N-succinocarboxamide)-imidazole <=> 1-(5'-Phosphoribosyl)-5-amino-4-imidazolecarboxamide. 1-(5'-Phosphoribosyl)-5-amino-4-(N-succinocarboxamide)-imidazole <=> Fumarate + 1-(5'-Phosphoribosyl)-5-amino-4-imidazolecarboxamide (R04559, EC 4.3.2.2). Catalysed by adenylosuccinate lyase: G6548_11940.
* 1-(5'-Phosphoribosyl)-5-amino-4-imidazolecarboxamide <=> 1-(5'-Phosphoribosyl)-5-formamido-4-imidazolecarboxamide. 10-Formyltetrahydrofolate + 1-(5'-Phosphoribosyl)-5-amino-4-imidazolecarboxamide <=> Tetrahydrofolate + 1-(5'-Phosphoribosyl)-5-formamido-4-imidazolecarboxamide (R04560, EC 2.1.2.3). Catalysed by phosphoribosylaminoimidazolecarboxamide formyltransferase / IMP cyclohydrolase: purH.
* (2S,3S)-3-Hydroxy-2-methylbutanoyl-CoA <=> 2-Methylacetoacetyl-CoA. (2S,3S)-3-Hydroxy-2-methylbutanoyl-CoA + NAD+ <=> 2-Methylacetoacetyl-CoA + NADH + H+ (R04203, EC 1.1.1.35). Catalysed by 3-hydroxyacyl-CoA dehydrogenase / enoyl-CoA hydratase / 3-hydroxybutyryl-CoA epimerase: G6548_12965.
* (2S,3S)-3-Hydroxy-2-methylbutanoyl-CoA <=> 2-Methylbut-2-enoyl-CoA. (2S,3S)-3-Hydroxy-2-methylbutanoyl-CoA <=> 2-Methylbut-2-enoyl-CoA + H2O (R04204, EC 4.2.1.17). Catalysed by 3-hydroxyacyl-CoA dehydrogenase / enoyl-CoA hydratase / 3-hydroxybutyryl-CoA epimerase: G6548_12965.
* 2-Octaprenyl-6-methoxy-1,4-benzoquinone <=> 2-Octaprenyl-3-methyl-6-methoxy-1,4-benzoquinone. 2-Octaprenyl-6-methoxy-1,4-benzoquinone + S-Adenosyl-L-methionine <=> 2-Octaprenyl-3-methyl-6-methoxy-1,4-benzoquinone + S-Adenosyl-L-homocysteine (R04990). Catalysed by demethylmenaquinone methyltransferase / 2-methoxy-6-polyprenyl-1,4-benzoquinol methylase: ubiE.
* 2-Octaprenyl-3-methyl-5-hydroxy-6-methoxy-1,4-benzoquinone <=> Ubiquinone-8. 2-Octaprenyl-3-methyl-5-hydroxy-6-methoxy-1,4-benzoquinone + S-Adenosyl-L-methionine <=> Ubiquinone-8 + S-Adenosyl-L-homocysteine (R05614, EC 2.1.1.64). Catalysed by 2-polyprenyl-6-hydroxyphenyl methylase / 3-demethylubiquinone-9 3-methyltransferase: ubiG.
* UDP-glucose <=> D-Glucose 1-phosphate. UTP + D-Glucose 1-phosphate <=> Diphosphate + UDP-glucose (R00289, EC 2.7.7.9). Catalysed by UTP--glucose-1-phosphate uridylyltransferase: galU (G6548_01570).
* D-Fructose <=> D-Fructose 6-phosphate. ATP + D-Fructose <=> ADP + D-Fructose 6-phosphate (R00760, EC 2.7.1.4). Catalysed by fructokinase: G6548_09190.
* UDP-glucose <=> Sucrose 6'-phosphate. UDP-glucose + D-Fructose 6-phosphate <=> UDP + Sucrose 6'-phosphate (R00766, EC 2.4.1.14). Catalysed by sucrose-phosphate synthase: G6548_17000.
* Prephytoene diphosphate <=> all-trans-Phytoene + Diphosphate (R07270, EC 2.5.1.32). Catalysed by 15-cis-phytoene synthase: G6548_10705.
* Enzyme N6-(dihydrolipoyl)lysine + NAD+ <=> Enzyme N6-(lipoyl)lysine + NADH + H+ (R07618, EC 1.8.1.4). Catalysed by dihydrolipoyl dehydrogenase: lpdA.

Other genes on the map
* G6548_11755: pyruvate, phosphate dikinase [K01006; EC 2.7.9.1]
* plsX (G6548_10595): phosphate acyltransferase PlsX [K03621; EC 2.3.1.274]

Modules complete in this genome
* Valine/isoleucine biosynthesis, pyruvate => valine / 2-oxobutanoate => isoleucine (M00019)
* Cysteine biosynthesis, serine => cysteine (M00021)
* Shikimate pathway, phosphoenolpyruvate + erythrose-4P => chorismate (M00022)
* Tryptophan biosynthesis, chorismate => tryptophan (M00023)
* C10-C20 isoprenoid biosynthesis, bacteria (M00364)
* C5 isoprenoid biosynthesis, non-mevalonate pathway (M00096)
* Leucine biosynthesis, 2-oxoisovalerate => 2-oxoisocaproate (M00432)
* dTDP-L-Rha biosynthesis, Glc-1P => dTDP-L-Rha (M00793)
